One subsystem of Lactobacillus ingluviei DSM 15946 (Tjmoutinho/Lactobacillus), a genome-scale metabolic model of Limosilactobacillus ingluviei DSM 15946: 19 reactions and 11 genes.
The model file names no subsystems; reactions are grouped by the subsystem or pathway that their identifiers have in BiGG, VMH, KEGG or MetaCyc, so a group may be only a fragment of its pathway.

1. 3-O-alpha-D-Galactosyl-1D-myo-inositol galactohydrolase, EC 3.2.1.22
   H2O + Galactinol <-> Galactose + L-Inositol  (cytosol)
   Genes: 1423760_._3_._peg_._238

2. Epimelibiose galactohydrolase, EC 3.2.1.22
   H2O + Epimelibiose <-> Galactose + D-Mannose  (cytosol)
   Genes: 1423760_._3_._peg_._238

3. melibiose galactohydrolase, EC 3.2.1.22
   H2O + Melibiose <-> D-Glucose + Galactose  (cytosol)
   Genes: 1423760_._3_._peg_._779 or 1423760_._3_._peg_._238

4. Galactosylglycerol galactohydrolase, EC 3.2.1.22
   H2O + Galactosylglycerol <-> Glycerol + Galactose  (cytosol)
   Genes: 1423760_._3_._peg_._238

5. ATP:D-galactose 1-phosphotransferase, EC 2.7.1.6
   ATP + Galactose <-> ADP + H+ + D-Galactose 1-phosphate  (cytosol)
   Genes: 1423760_._3_._peg_._776

6. UTP:alpha-D-galactose-1-phosphate uridylyltransferase, EC 2.7.7.10
   UTP + D-Galactose 1-phosphate <-> PPi + UDP-galactose  (cytosol)
   Genes: 1423760_._3_._peg_._777

7. UDPglucose 4-epimerase, EC 5.1.3.2
   UDP-glucose <-> UDP-galactose  (cytosol)
   Genes: 1423760_._3_._peg_._1429

8. UDP-D-galactopyranose furanomutase, EC 5.4.99.9
   UDP-galactose <-> UDP-D-galacto-1,4-furanose  (cytosol)
   Genes: 1423760_._3_._peg_._1614

9. Melibiitol galactohydrolase, EC 3.2.1.22
   H2O + Melibiitol <-> Galactose + Sorbitol  (cytosol)
   Genes: 1423760_._3_._peg_._238

10. D-Galactose 6-phosphate ketol-isomerase, EC 5.3.1.26
   6-Phospho-D-galactose <-> D-Tagatose 6-phosphate  (cytosol)
   Genes: 1423760_._3_._peg_._694

11. UTP:D-Tagatose 6-phosphate 1-phosphotransferase, EC 2.7.1.11
   UTP + D-Tagatose 6-phosphate <-> UDP + H+ + D-Tagatose 1,6-biphosphate  (cytosol)
   Genes: 1423760_._3_._peg_._1457 or 1423760_._3_._peg_._1936

12. CTP:D-Tagatose 6-phosphate 1-phosphotransferase, EC 2.7.1.11
   CTP + D-Tagatose 6-phosphate <-> H+ + CDP + D-Tagatose 1,6-biphosphate  (cytosol)
   Genes: 1423760_._3_._peg_._1457 or 1423760_._3_._peg_._1936

13. ATP:D-tagatose-6-phosphate 1-phosphotransferase, EC 2.7.1.11, 2.7.1.144, 2.7.1.56
   ATP + D-Tagatose 6-phosphate <-> ADP + H+ + D-Tagatose 1,6-biphosphate  (cytosol)
   Genes: (1423760_._3_._peg_._1457 or 1423760_._3_._peg_._1936) or 1423760_._3_._peg_._776

14. ITP:D-Tagatose 6-phosphate 1-phosphotransferase, EC 2.7.1.11
   ITP + D-Tagatose 6-phosphate <-> H+ + IDP + D-Tagatose 1,6-biphosphate  (cytosol)
   Genes: 1423760_._3_._peg_._1457 or 1423760_._3_._peg_._1936

15. a-galactosidase (stachyose), EC 3.2.1.22
   H2O + Stachyose -> Galactose + Melitose  (cytosol)
   Genes: 1423760_._3_._peg_._779 or 1423760_._3_._peg_._238

16. Raffinose galactohydrolase, EC 3.2.1.22
   H2O + Melitose -> Sucrose + Galactose  (cytosol)
   Genes: 1423760_._3_._peg_._779 or 1423760_._3_._peg_._238

17. sucrose glucohydrolase, EC 3.2.1.10, 3.2.1.20, 3.2.1.48
   H2O + Sucrose -> D-Glucose + D-Fructose  (cytosol)
   Genes: 1423760_._3_._peg_._1773

18. 2-dehydro-3-deoxy-D-galactonate-6-phosphate D-glyceraldehyde-3-phosphate-lyase (pyruvate-forming), EC 4.1.2.21, 4.1.2.55
   2-Dehydro-3-deoxy-D-galactonate 6-phosphate <-> Pyruvate + Glyceraldehyde3-phosphate  (cytosol)
   Genes: 1423760_._3_._peg_._1940

19. rxn03838, EC 3.2.1.22
   H2O + Manninotriose -> Galactose + Melibiose  (cytosol)
   Genes: 1423760_._3_._peg_._779 or 1423760_._3_._peg_._238

Subsystem: Galactose metabolism